Pathway: Galactose metabolism - Brachyspira hyodysenteriae JR80
KEGG pathway bhyj00052
Organism: Brachyspira hyodysenteriae JR80 (Prokaryotes > Bacteria > Spirochaetota > Brachyspira)
The steps and any description are KEGG's general ones. This genome's genes are matched to them by orthology.
Only part of this genome's gene assignments is listed here.
Class: Metabolism > Carbohydrate metabolism

Reactions
UDP-alpha-D-galactose <=> UDP-glucose. UDP-glucose <=> UDP-alpha-D-galactose (R00291, EC 5.1.3.2). Catalysed by UDP-glucose 4-epimerase: galE (JR80WH_001300).
D-Tagatose 6-phosphate <=> D-Tagatose 1,6-bisphosphate. D-Tagatose 6-phosphate + ATP <=> D-Tagatose 1,6-bisphosphate + ADP (R03236, EC 2.7.1.11). Catalysed by 6-phosphofructokinase 1: pfkA (JR80WH_002262).
D-Tagatose 6-phosphate <=> D-Tagatose 1,6-bisphosphate. CTP + D-Tagatose 6-phosphate <=> CDP + D-Tagatose 1,6-bisphosphate (R03237, EC 2.7.1.11). Catalysed by 6-phosphofructokinase 1: pfkA.
D-Tagatose 6-phosphate <=> D-Tagatose 1,6-bisphosphate. UTP + D-Tagatose 6-phosphate <=> UDP + D-Tagatose 1,6-bisphosphate (R03238, EC 2.7.1.11). Catalysed by 6-phosphofructokinase 1: pfkA.
D-Tagatose 6-phosphate <=> D-Tagatose 1,6-bisphosphate. ITP + D-Tagatose 6-phosphate <=> IDP + D-Tagatose 1,6-bisphosphate (R03239, EC 2.7.1.11). Catalysed by 6-phosphofructokinase 1: pfkA.

Modules complete in this genome
Galactose degradation, Leloir pathway, galactose => alpha-D-glucose-1P (M00632)
UDP-Galf biosynthesis, UDP-Glc => UDP-Galf (M01004)
